Lipids in an organism or community that the file does not name
Subsystem of OcolligataOC4 (maureencarey/paradigm), a genome-scale metabolic model of an organism or community that the file does not name. It holds 9 reactions and 1 gene.
The model file names no subsystems; reactions are grouped by the subsystem or pathway that their identifiers have in BiGG, VMH, KEGG or MetaCyc, so a group may be only a fragment of its pathway.

1. Fatty acid  CoA ligase  Iso C140 (FACOAL140_ISO)
   ATP + CoA + Fatty acid (Iso-C14:0) -> AMP + Iso C140 CoA + Diphosphate  (cytoplasm)
   Genes: M896_050830-t26_1-p1

2. Fatty acid  CoA ligase  anteiso C150 (FACOAL150_anteiso)
   ATP + CoA + Fatty acid (Anteiso-C15:0) -> AMP + Anteiso C150 CoA + Diphosphate  (cytoplasm)
   Genes: M896_050830-t26_1-p1

3. Fatty acid  CoA ligase  Iso C160 (FACOAL160_ISO)
   ATP + CoA + Fatty acid (iso-C16:0) -> AMP + Iso C160 CoA + Diphosphate  (cytoplasm)
   Genes: M896_050830-t26_1-p1

4. Fatty acid  CoA ligase  Iso C170 (FACOAL170_ISO)
   ATP + CoA + Fatty acid (Iso-C17:0) -> AMP + Iso C170 CoA + Diphosphate  (cytoplasm)
   Genes: M896_050830-t26_1-p1

5. Fatty acid  CoA ligase  anteiso C170 (FACOAL170_anteiso)
   ATP + CoA + Fatty acid (Anteiso-C17:0) -> AMP + Anteiso C170 CoA + Diphosphate  (cytoplasm)
   Genes: M896_050830-t26_1-p1

6. Fatty acid  CoA ligase  anteiso C171 (FACOAL171_anteiso)
   ATP + CoA + Fatty acid (Anteiso-C17:1) -> AMP + Anteiso C171 CoA + Diphosphate  (cytoplasm)
   Genes: M896_050830-t26_1-p1

7. Fatty acid  CoA ligase  Iso C161 (FACOAL161_ISO)
   ATP + CoA + Fatty acid (Iso-C16:1) -> AMP + Iso C161 CoA + Diphosphate  (cytoplasm)
   Genes: M896_050830-t26_1-p1

8. Fatty acid  CoA ligase  Iso C150 (FACOAL150_ISO)
   ATP + CoA + Fatty acid (Iso-C15:0) -> AMP + Iso C150 CoA + Diphosphate  (cytoplasm)
   Genes: M896_050830-t26_1-p1

9. Fatty acid  CoA ligase  Iso C171 (FACOAL171_ISO)
   ATP + CoA + Fatty acid (Iso-C17:1) -> AMP + Iso C171 CoA + Diphosphate  (cytoplasm)
   Genes: M896_050830-t26_1-p1